Vitamins and Cofactor Biosynthesis in an organism or community that the file does not name
Subsystem of SRR9220546.asm1 (Gibbons-Lab/2021_microbiome_course_data), a genome-scale metabolic model of an organism or community that the file does not name. It holds 5 reactions and 2 genes.
The model file names no subsystems; reactions are grouped by the subsystem or pathway that their identifiers have in BiGG, VMH, KEGG or MetaCyc, so a group may be only a fragment of its pathway.

- Adenosyl-cobyric acid + D-1-Aminopropan-2-ol O-phosphate + ATP → Adenosyl cobinamide phosphate + ADP + H+ + Phosphate in the cytosol. Adenosylcobinamide-phosphate synthase (EC 6.3.1.10), no gene assigned.
- 4-Amino-5-hydroxymethyl-2-methylpyrimidine + CTP → 4-Amino-2-methyl-5-phosphomethylpyrimidine + CDP + H+ in the cytosol. Hydroxymethylpyrimidine kinase (CTP), encoded by k141_169_63.
- 4-Amino-5-hydroxymethyl-2-methylpyrimidine + UTP → 4-Amino-2-methyl-5-phosphomethylpyrimidine + H+ + UDP in the cytosol. Hydroxymethylpyrimidine kinase (UTP), encoded by k141_169_63.
- 4-Amino-5-hydroxymethyl-2-methylpyrimidine + GTP → 4-Amino-2-methyl-5-phosphomethylpyrimidine + GDP + H+ in the cytosol. Hydroxymethylpyrimidine kinase (GTP), encoded by k141_169_63.
- D-4'-Phosphopantothenate + CTP + L-Cysteine → N-((R)-4-Phosphopantothenoyl)-L-cysteine + CDP + H+ + Phosphate in the cytosol. Phosphopantothenate-cysteine ligase (EC 6.3.2.5), encoded by k141_114_22.

Genes: k141_169_63, k141_114_22